Pathway: Homologous recombination - Zobellella sp. An-6
KEGG pathway zon03440
Organism: Zobellella sp. An-6 (Prokaryotes > Bacteria > other Gammaproteobacteria > Aeromonadales)
Derived from the reference map by orthology, which does not show that the pathway is active here.
Only part of this genome's gene assignments is listed here.
Class: Genetic Information Processing > Replication and repair

## Genes
- recG (ACT7DK_00670): ATP-dependent DNA helicase RecG [K03655; EC 5.6.2.4]
